One subsystem of Cryptococcus_gattii_wm276_gca_000185945.ASM18594v1-O--164.20841096253662 (zoey-rw/soil_microbe_GEMs), a genome-scale metabolic model of Cryptococcus gattii WM276: 3 reactions.
The model file names no subsystems; reactions are grouped by the subsystem or pathway that their identifiers have in BiGG, VMH, KEGG or MetaCyc, so a group may be only a fragment of its pathway.

reaction | equation | compartment | EC | gene rule | PMID
Galactosylglycerol galactohydrolase (3.2.1.22) | D-galactopyranose + glycerol <=> 3-beta-D-galactosyl-sn-glycerol + H2O | cytosol | 3.2.1.22 | - | -
1-D-Galactosyl-myo-inositol galactohydrolase (3.2.1.22) | myo-Inositol + D-galactopyranose <=> alpha-D-galactosyl-(1->3)-1D-myo-inositol + H2O | cytosol | 3.2.1.22 | - | -
Epimelibiose galactohydrolase (3.2.1.22) | D-mannose + D-galactopyranose <=> epimelibiose + H2O | cytosol | 3.2.1.22 | - | -

Subsystem: Galactose metabolism